Carbon metabolism - Alistipes ihumii
KEGG pathway aiu01200
Organism: Alistipes ihumii (Prokaryotes > Bacteria > Bacteroidota > Alistipes)
Projected from a reference pathway through KEGG orthologs, so not all of it need apply to this organism.
Class: Pathway map

Carbon metabolism is the most basic aspect of life. This map presents an overall view of central carbon metabolism, where the number of carbons is shown for each compound denoted by a circle, excluding a cofactor (CoA, CoM, THF, or THMPT) that is replaced by an asterisk. The map contains carbon utilization pathways of glycolysis (map00010), pentose phosphate pathway (map00030), and citrate cycle (map00020), and six known carbon fixation pathways (map00710 and map00720) as well as some pathways of methane metabolism (map00680). The six carbon fixation pathways are: (1) reductive pentose phosphate cycle (Calvin cycle) in plants and cyanobacteria that perform oxygenic photosynthesis, (2) reductive citrate cycle in photosynthetic green sulfur bacteria and some chemolithoautotrophs, (3) 3-hydroxypropionate bi-cycle in photosynthetic green nonsulfur bacteria, two variants of 4-hydroxybutyrate pathways in Crenarchaeota called (4) hydroxypropionate-hydroxybutyrate cycle and (5) dicarboxylate-hydroxybutyrate cycle, and (6) reductive acetyl-CoA pathway in methanogenic bacteria.

Glycolysis (Embden-Meyerhof pathway), glucose => pyruvate (module M00001, complete in this genome)
1. alpha-D-Glucose => alpha-D-Glucose 6-phosphate. ATP + alpha-D-Glucose <=> ADP + alpha-D-Glucose 6-phosphate (R01786, EC 2.7.1.2). Catalysed by glucokinase: NQ491_09820.
2. alpha-D-Glucose 6-phosphate <=> D-Fructose 6-phosphate (R13199, EC 5.3.1.9). Catalysed by glucose-6-phosphate isomerase: NQ491_05090.
3. D-Fructose 6-phosphate => D-Fructose 1,6-bisphosphate. ATP + D-Fructose 6-phosphate <=> ADP + D-Fructose 1,6-bisphosphate (R00756, EC 2.7.1.11). Catalysed by 6-phosphofructokinase 1: pfkA (NQ491_06275); ATP-dependent phosphofructokinase / diphosphate-dependent phosphofructokinase: NQ491_01235.
4. D-Fructose 1,6-bisphosphate <=> Glycerone phosphate + D-Glyceraldehyde 3-phosphate (R01068, EC 4.1.2.13). Catalysed by fructose-bisphosphate aldolase, class II: NQ491_05085; fructose-bisphosphate aldolase, class I: NQ491_10885.
5. Glycerone phosphate <=> D-Glyceraldehyde 3-phosphate. D-Glyceraldehyde 3-phosphate <=> Glycerone phosphate (R01015, EC 5.3.1.1). Catalysed by triosephosphate isomerase (TIM): tpiA (NQ491_03585).
6. D-Glyceraldehyde 3-phosphate <=> 3-Phospho-D-glyceroyl phosphate. D-Glyceraldehyde 3-phosphate + Orthophosphate + NAD+ <=> 3-Phospho-D-glyceroyl phosphate + NADH + H+ (R01061, EC 1.2.1.12). Catalysed by glyceraldehyde 3-phosphate dehydrogenase (phosphorylating): gap (NQ491_09285).
7. 3-Phospho-D-glyceroyl phosphate <=> 3-Phospho-D-glycerate. ATP + 3-Phospho-D-glycerate <=> ADP + 3-Phospho-D-glyceroyl phosphate (R01512, EC 2.7.2.3). Catalysed by phosphoglycerate kinase: NQ491_08695.
8. 3-Phospho-D-glycerate <=> 2-Phospho-D-glycerate. 2-Phospho-D-glycerate <=> 3-Phospho-D-glycerate (R01518, EC 5.4.2.11, 5.4.2.12). Catalysed by 2,3-bisphosphoglycerate-dependent phosphoglycerate mutase: gpmA (NQ491_10880); 2,3-bisphosphoglycerate-independent phosphoglycerate mutase: gpmI (NQ491_02615); 2,3-bisphosphoglycerate-independent phosphoglycerate mutase: NQ491_01050.
9. 2-Phospho-D-glycerate <=> Phosphoenolpyruvate. 2-Phospho-D-glycerate <=> Phosphoenolpyruvate + H2O (R00658, EC 4.2.1.11). Catalysed by enolase 1/2/3: eno (NQ491_05835).
10. Phosphoenolpyruvate => Pyruvate. ATP + Pyruvate <=> ADP + Phosphoenolpyruvate (R00200, EC 2.7.1.40). Catalysed by pyruvate kinase: pyk (NQ491_01535).

Glycine cleavage system (module M00621, complete in this genome)
1. Glycine + Lipoylprotein <=> [Protein]-S8-aminomethyldihydrolipoyllysine + CO2 (R03425, EC 1.4.4.2). Catalysed by glycine cleavage system P protein (glycine dehydrogenase): gcvP (NQ491_09905).
2. [Protein]-S8-aminomethyldihydrolipoyllysine + Tetrahydrofolate <=> Dihydrolipoylprotein + 5,10-Methylenetetrahydrofolate + Ammonia (R04125, EC 2.1.2.10). Catalysed by glycine cleavage system T protein (aminomethyltransferase): gcvT (NQ491_04730).
3. Dihydrolipoylprotein => Lipoylprotein. Dihydrolipoylprotein + NAD+ <=> Lipoylprotein + NADH + H+ (R03815, EC 1.8.1.4). Catalysed by dihydrolipoyl dehydrogenase: lpdA (NQ491_02840).
4. From the substrate of step 2: Glycine + Tetrahydrofolate => Ammonia + 5,10-Methylenetetrahydrofolate. Glycine + Tetrahydrofolate + NAD+ <=> 5,10-Methylenetetrahydrofolate + Ammonia + CO2 + NADH + H+ (R01221, EC 1.4.1.27). Catalysed by glycine cleavage system P protein (glycine dehydrogenase): gcvP; dihydrolipoyl dehydrogenase: lpdA; glycine cleavage system T protein (aminomethyltransferase): gcvT; glycine cleavage system H protein: gcvH (NQ491_09410).

Serine biosynthesis, glycerate-3P => serine (module M00020, complete in this genome)
1. 3-Phospho-D-glycerate => 3-Phosphonooxypyruvate. 3-Phospho-D-glycerate + NAD+ <=> 3-Phosphonooxypyruvate + NADH + H+ (R01513, EC 1.1.1.95). Catalysed by D-3-phosphoglycerate dehydrogenase / 2-oxoglutarate reductase: NQ491_02305.
2. 3-Phosphonooxypyruvate => O-Phospho-L-serine. O-Phospho-L-serine + 2-Oxoglutarate <=> 3-Phosphonooxypyruvate + L-Glutamate (R04173, EC 2.6.1.52). Catalysed by phosphoserine aminotransferase: serC (NQ491_02310).
3. O-Phospho-L-serine => L-Serine. O-Phospho-L-serine + H2O <=> L-Serine + Orthophosphate (R00582, EC 3.1.3.3). Catalysed by phosphoserine phosphatase: serB (NQ491_05335).

Citrate cycle, first carbon oxidation, oxaloacetate => 2-oxoglutarate (module M00010, complete in this genome)
1. Oxaloacetate + Acetyl-CoA <=> Citrate. Citrate + CoA <=> Acetyl-CoA + H2O + Oxaloacetate (R00351, EC 2.3.3.5). Catalysed by 2-methylcitrate synthase: NQ491_06665.
2. Citrate => Isocitrate. Citrate <=> cis-Aconitate + H2O (R01325, EC 4.2.1.3). Catalysed by aconitate hydratase A / 2-methylisocitrate dehydratase: NQ491_04880. Then: Isocitrate <=> cis-Aconitate + H2O (R01900, EC 4.2.1.3). Catalysed by aconitate hydratase A / 2-methylisocitrate dehydratase: NQ491_04880. Alternatively: Citrate <=> Isocitrate (R01324, EC 4.2.1.3). Catalysed by aconitate hydratase A / 2-methylisocitrate dehydratase: NQ491_04880.
3. Isocitrate => 2-Oxoglutarate. Isocitrate + NADP+ <=> Oxalosuccinate + NADPH + H+ (R01899, EC 1.1.1.42). Catalysed by isocitrate dehydrogenase: icd (NQ491_06670). Then: Oxalosuccinate <=> 2-Oxoglutarate + CO2 (R00268, EC 1.1.1.42). Catalysed by isocitrate dehydrogenase: icd. Alternatively: Isocitrate + NADP+ <=> 2-Oxoglutarate + CO2 + NADPH + H+ (R00267, EC 1.1.1.42). Catalysed by isocitrate dehydrogenase: icd.

Pyruvate oxidation, pyruvate => acetyl-CoA (module M00307, complete in this genome)
1. Pyruvate + Thiamin diphosphate => 2-(alpha-Hydroxyethyl)thiamine diphosphate. Reaction R00014. No gene is listed for this step.
2. 2-(alpha-Hydroxyethyl)thiamine diphosphate + Enzyme N6-(lipoyl)lysine => [Dihydrolipoyllysine-residue acetyltransferase] S-acetyldihydrolipoyllysine + Thiamin diphosphate. Reaction R03270. No gene is listed for this step.
3. [Dihydrolipoyllysine-residue acetyltransferase] S-acetyldihydrolipoyllysine => Acetyl-CoA + Enzyme N6-(dihydrolipoyl)lysine. Acetyl-CoA + Enzyme N6-(dihydrolipoyl)lysine <=> CoA + [Dihydrolipoyllysine-residue acetyltransferase] S-acetyldihydrolipoyllysine (R02569, EC 2.3.1.12). Catalysed by pyruvate dehydrogenase E2 component (dihydrolipoyllysine-residue acetyltransferase): NQ491_02835.
* Alternative to steps 1-3: Pyruvate => Acetyl-CoA. Pyruvate + CoA + NAD+ <=> Acetyl-CoA + CO2 + NADH + H+ (R00209, EC 1.2.1.104). Catalysed by dihydrolipoyl dehydrogenase: lpdA; pyruvate dehydrogenase E2 component (dihydrolipoyllysine-residue acetyltransferase): NQ491_02835. Alternatively: 2 Reduced ferredoxin + Acetyl-CoA + CO2 + 2 H+ <=> 2 Oxidized ferredoxin + Pyruvate + CoA (R01196, EC 1.2.7.1, 1.2.7.11). Catalysed by 2-oxoglutarate/2-oxoacid ferredoxin oxidoreductase subunit alpha: NQ491_02285, NQ491_09355; 2-oxoglutarate/2-oxoacid ferredoxin oxidoreductase subunit beta: NQ491_02280, NQ491_09360; pyruvate-ferredoxin/flavodoxin oxidoreductase: nifJ (NQ491_07005). Alternatively: Pyruvate + CoA + Oxidized flavodoxin <=> Acetyl-CoA + CO2 + Reduced flavodoxin (R10866, EC 1.2.8.1). Catalysed by pyruvate-ferredoxin/flavodoxin oxidoreductase: nifJ.
4. Enzyme N6-(dihydrolipoyl)lysine => Enzyme N6-(lipoyl)lysine. Enzyme N6-(dihydrolipoyl)lysine + NAD+ <=> Enzyme N6-(lipoyl)lysine + NADH + H+ (R07618, EC 1.8.1.4). Catalysed by dihydrolipoyl dehydrogenase: lpdA.

Cysteine biosynthesis, serine => cysteine (module M00021, complete in this genome)
1. L-Serine => O-Acetyl-L-serine. L-Serine + Acetyl-CoA <=> O-Acetyl-L-serine + CoA (R00586, EC 2.3.1.30). Catalysed by serine O-acetyltransferase: NQ491_06475, NQ491_07015.
2. O-Acetyl-L-serine + Hydrogen sulfide => L-Cysteine. O-Acetyl-L-serine + Hydrogen sulfide <=> L-Cysteine + Acetate (R00897, EC 2.5.1.47). Catalysed by cysteine synthase: cysK (NQ491_10020).

Phosphate acetyltransferase-acetate kinase pathway, acetyl-CoA => acetate (module M00579, complete in this genome)
1. Acetyl-CoA <=> Acetyl phosphate. Acetyl-CoA + Orthophosphate <=> CoA + Acetyl phosphate (R00230, EC 2.3.1.8). Catalysed by phosphate acetyltransferase: pta (NQ491_01555).
2. Acetyl phosphate <=> Acetate. ATP + Acetate <=> ADP + Acetyl phosphate (R00315, EC 2.7.2.1). Catalysed by acetate kinase: NQ491_01550.

CAM (Crassulacean acid metabolism), light (module M00169, complete in this genome)
1. (S)-Malate <=> Pyruvate + CO2. (S)-Malate + NADP+ <=> Pyruvate + CO2 + NADPH + H+ (R00216, EC 1.1.1.40). Catalysed by malate dehydrogenase (oxaloacetate-decarboxylating)(NADP+): NQ491_08150.
2. Pyruvate => Phosphoenolpyruvate. ATP + Pyruvate + Orthophosphate <=> AMP + Phosphoenolpyruvate + Diphosphate (R00206, EC 2.7.9.1). Catalysed by pyruvate, orthophosphate dikinase: ppdK (NQ491_05200).

Pentose phosphate pathway (Pentose phosphate cycle) (module M00004, partly present)
1. beta-D-Glucose 6-phosphate => D-Glucono-1,5-lactone 6-phosphate. beta-D-Glucose 6-phosphate + NADP+ <=> D-Glucono-1,5-lactone 6-phosphate + NADPH + H+ (R02736, EC 1.1.1.363, 1.1.1.49). Catalysed by glucose-6-phosphate 1-dehydrogenase: zwf (NQ491_01385). Alternatively: beta-D-Glucose 6-phosphate + NAD+ <=> D-Glucono-1,5-lactone 6-phosphate + NADH + H+ (R10907, EC 1.1.1.363). Catalysed by glucose-6-phosphate 1-dehydrogenase: zwf.
2. D-Glucono-1,5-lactone 6-phosphate => 6-Phospho-D-gluconate. Reaction R02035. No gene is listed for this step.
3. 6-Phospho-D-gluconate => D-Ribulose 5-phosphate. 6-Phospho-D-gluconate + NADP+ <=> D-Ribulose 5-phosphate + CO2 + NADPH + H+ (R01528, EC 1.1.1.44). Catalysed by 6-phosphogluconate dehydrogenase: gnd (NQ491_01390). Alternatively: 6-Phospho-D-gluconate + NAD+ <=> D-Ribulose 5-phosphate + CO2 + NADH + H+ (R10221, EC 1.1.1.343). Catalysed by 6-phosphogluconate dehydrogenase: gnd.
4. D-Ribulose 5-phosphate <=> D-Xylulose 5-phosphate (R01529, EC 5.1.3.1). Catalysed by ribulose-phosphate 3-epimerase: rpe (NQ491_00010).
5. From the product of step 3: D-Ribulose 5-phosphate <=> D-Ribose 5-phosphate. D-Ribose 5-phosphate <=> D-Ribulose 5-phosphate (R01056, EC 5.3.1.6). Catalysed by ribose 5-phosphate isomerase B: rpiB (NQ491_09615).
6. D-Ribose 5-phosphate + D-Xylulose 5-phosphate <=> Sedoheptulose 7-phosphate + D-Glyceraldehyde 3-phosphate. Sedoheptulose 7-phosphate + D-Glyceraldehyde 3-phosphate <=> D-Ribose 5-phosphate + D-Xylulose 5-phosphate (R01641, EC 2.2.1.1). Catalysed by transketolase: NQ491_05275.
7. Sedoheptulose 7-phosphate + D-Glyceraldehyde 3-phosphate <=> D-Erythrose 4-phosphate + D-Fructose 6-phosphate. Reaction R08575. No gene is listed for this step.
8. D-Erythrose 4-phosphate + D-Xylulose 5-phosphate <=> D-Fructose 6-phosphate + D-Glyceraldehyde 3-phosphate. D-Fructose 6-phosphate + D-Glyceraldehyde 3-phosphate <=> D-Erythrose 4-phosphate + D-Xylulose 5-phosphate (R01067, EC 2.2.1.1). Catalysed by transketolase: NQ491_05275.
9. D-Fructose 6-phosphate <=> alpha-D-Glucose 6-phosphate. Reaction R13199 (NQ491_05090), as in step 2 of module M00001.
10. alpha-D-Glucose 6-phosphate <=> beta-D-Glucose 6-phosphate (R02739, EC 5.3.1.9). Catalysed by glucose-6-phosphate isomerase: NQ491_05090.

Reductive citrate cycle (Arnon-Buchanan cycle) (module M00173, partly present)
1. Acetyl-CoA <=> Pyruvate. Reaction R01196 (NQ491_02285, NQ491_09355, NQ491_02280, NQ491_09360, nifJ), as in the alternative to steps 1-3 of module M00307. Alternatively: Reaction R10866 (nifJ), as in the alternative to steps 1-3 of module M00307.
2. Pyruvate => Phosphoenolpyruvate. Reaction R00206 (ppdK), as in step 2 of module M00169.
3. Phosphoenolpyruvate => Oxaloacetate. Reaction R00345. No gene is listed for this step.
* Alternative to steps 2-3: Pyruvate => Oxaloacetate. ATP + Pyruvate + HCO3- <=> ADP + Orthophosphate + Oxaloacetate (R00344, EC 6.4.1.1). Catalysed by pyruvate carboxylase subunit B: NQ491_00885.
4. Oxaloacetate <=> (S)-Malate. (S)-Malate + NAD+ <=> Oxaloacetate + NADH + H+ (R00342, EC 1.1.1.37). Catalysed by malate dehydrogenase: NQ491_07850, mdh (NQ491_09415).
5. (S)-Malate <=> Fumarate. (S)-Malate <=> Fumarate + H2O (R01082, EC 4.2.1.2). Catalysed by fumarate hydratase, class I: NQ491_00190.
6. Fumarate <=> Succinate. Quinone + Succinate <=> Hydroquinone + Fumarate (R02164, EC 1.3.5.1). Catalysed by succinate dehydrogenase flavoprotein subunit: NQ491_08240; succinate dehydrogenase iron-sulfur subunit: NQ491_08245; succinate dehydrogenase cytochrome b subunit: NQ491_08235.
7. Succinate <=> Succinyl-CoA. Reaction R00405. No gene is listed for this step.
8. Succinyl-CoA <=> 2-Oxoglutarate. 2 Reduced ferredoxin + Succinyl-CoA + CO2 + 2 H+ <=> 2 Oxidized ferredoxin + 2-Oxoglutarate + CoA (R01197, EC 1.2.7.11, 1.2.7.3). Catalysed by 2-oxoglutarate/2-oxoacid ferredoxin oxidoreductase subunit alpha: NQ491_02285, NQ491_09355; 2-oxoglutarate/2-oxoacid ferredoxin oxidoreductase subunit beta: NQ491_02280, NQ491_09360; 2-oxoglutarate ferredoxin oxidoreductase subunit delta: NQ491_02290; 2-oxoglutarate ferredoxin oxidoreductase subunit gamma: NQ491_02275.
9. 2-Oxoglutarate <=> Isocitrate. Reaction R00267 (icd), as in step 3 of module M00010.
10. Isocitrate => cis-Aconitate. Reaction R01900 (NQ491_04880), as in step 2 of module M00010.
11. cis-Aconitate => Citrate. Reaction R01325 (NQ491_04880), as in step 2 of module M00010.
12. Citrate => (3S)-Citryl-CoA. Reaction R01322. No gene is listed for this step.
13. (3S)-Citryl-CoA => Oxaloacetate + Acetyl-CoA. Reaction R00354. No gene is listed for this step.

Propanoyl-CoA metabolism, propanoyl-CoA => succinyl-CoA (module M00741, partly present)
1. Propanoyl-CoA => (S)-Methylmalonyl-CoA. ATP + Propanoyl-CoA + HCO3- <=> ADP + Orthophosphate + (S)-Methylmalonyl-CoA (R01859, EC 6.4.1.3). Catalysed by propionyl-CoA carboxylase beta subunit: NQ491_07485.
2. (S)-Methylmalonyl-CoA => (R)-Methylmalonyl-CoA. (R)-Methylmalonyl-CoA <=> (S)-Methylmalonyl-CoA (R02765, EC 5.1.99.1). Catalysed by methylmalonyl-CoA/ethylmalonyl-CoA epimerase: mce (NQ491_09935).
3. (R)-Methylmalonyl-CoA <=> Succinyl-CoA (R00833, EC 5.4.99.2). Catalysed by methylmalonyl-CoA mutase: NQ491_06170, scpA (NQ491_06175).

Further reactions
* Acetyl-CoA => Malonyl-CoA. ATP + Acetyl-CoA + HCO3- <=> ADP + Orthophosphate + Malonyl-CoA (R00742, EC 6.4.1.2). Catalysed by acetyl-CoA carboxylase, biotin carboxylase subunit: accC (NQ491_07475).
* (2S)-Ethylmalonyl-CoA <=> (2R)-Ethylmalonyl-CoA (R09979, EC 5.1.99.1). Catalysed by methylmalonyl-CoA/ethylmalonyl-CoA epimerase: mce.
* D-Erythrose 4-phosphate + Glycerone phosphate => Sedoheptulose 1,7-bisphosphate. Sedoheptulose 1,7-bisphosphate <=> Glycerone phosphate + D-Erythrose 4-phosphate (R01829, EC 4.1.2.13). Catalysed by fructose-bisphosphate aldolase, class II: NQ491_05085; fructose-bisphosphate aldolase, class I: NQ491_10885.
* Glycine => L-Serine. 5,10-Methylenetetrahydrofolate + Glycine + H2O <=> Tetrahydrofolate + L-Serine (R00945, EC 2.1.2.1). Catalysed by glycine hydroxymethyltransferase: NQ491_02920.
* 10-Formyltetrahydrofolate => 5,10-Methenyltetrahydrofolate. 5,10-Methenyltetrahydrofolate + H2O <=> 10-Formyltetrahydrofolate + H+ (R01655, EC 3.5.4.9). Catalysed by methylenetetrahydrofolate dehydrogenase (NADP+) / methenyltetrahydrofolate cyclohydrolase: NQ491_06550.
* 5,10-Methenyltetrahydrofolate => 5,10-Methylenetetrahydrofolate. 5,10-Methylenetetrahydrofolate + NADP+ <=> 5,10-Methenyltetrahydrofolate + NADPH (R01220, EC 1.5.1.5). Catalysed by methylenetetrahydrofolate dehydrogenase (NADP+) / methenyltetrahydrofolate cyclohydrolase: NQ491_06550.
* 5,10-Methylenetetrahydrofolate => 5-Methyltetrahydrofolate. 5-Methyltetrahydrofolate + NAD+ <=> 5,10-Methylenetetrahydrofolate + NADH + H+ (R07168, EC 1.5.1.54). Catalysed by methylenetetrahydrofolate reductase (NADH): NQ491_10265.
* Oxaloacetate => Phosphoenolpyruvate. ATP + Oxaloacetate <=> ADP + Phosphoenolpyruvate + CO2 (R00341, EC 4.1.1.49). Catalysed by phosphoenolpyruvate carboxykinase (ATP): pckA (NQ491_08780).
* D-Ribose 5-phosphate <=> 5-Phospho-alpha-D-ribose 1-diphosphate. ATP + D-Ribose 5-phosphate <=> AMP + 5-Phospho-alpha-D-ribose 1-diphosphate (R01049, EC 2.7.6.1). Catalysed by ribose-phosphate pyrophosphokinase: NQ491_09000.
* (Z)-But-2-ene-1,2,3-tricarboxylate <=> (2S,3R)-3-Hydroxybutane-1,2,3-tricarboxylate. (2S,3R)-3-Hydroxybutane-1,2,3-tricarboxylate <=> (Z)-But-2-ene-1,2,3-tricarboxylate + H2O (R04425, EC 4.2.1.99). Catalysed by aconitate hydratase A / 2-methylisocitrate dehydratase: NQ491_04880.
* 2-Oxoglutarate => Succinyl-CoA. 2-Oxoglutarate + CoA + NAD+ <=> Succinyl-CoA + CO2 + NADH + H+ (R08549, EC 1.2.1.105). Catalysed by dihydrolipoyl dehydrogenase: lpdA.
* alpha-D-Glucose 6-phosphate <=> beta-D-Fructose 6-phosphate (R02740, EC 5.3.1.9). Catalysed by glucose-6-phosphate isomerase: NQ491_05090.

Modules complete in this genome
* Serine biosynthesis, glycerate-3P => serine (M00020)
* Cysteine biosynthesis, serine => cysteine (M00021)
* Citrate cycle, first carbon oxidation, oxaloacetate => 2-oxoglutarate (M00010)
* Glycolysis, core module involving three-carbon compounds (M00002)
* PRPP biosynthesis, ribose-5P => PRPP (M00005)
* Glycolysis (Embden-Meyerhof pathway), glucose => pyruvate (M00001)
* Glycine cleavage system (M00621)
* Phosphate acetyltransferase-acetate kinase pathway, acetyl-CoA => acetate (M00579)
* Pyruvate oxidation, pyruvate => acetyl-CoA (M00307)
* CAM (Crassulacean acid metabolism), light (M00169)
